One subsystem of modelKMX_BGL (edkerk/pcSecYeastSpecies), a genome-scale metabolic model of an organism or community that the file does not name: 21465 reactions and 269 genes (part 52 of 97).
The model file names no subsystems; reactions are grouped by the subsystem or pathway that their identifiers have in BiGG, VMH, KEGG or MetaCyc, so a group may be only a fragment of its pathway.

9913. Importing KLMA_30654 into m
   KLMA 30654 peptide [cytoplasm] => KLMA 30654 peptide [mitochondrion]

9914. export KLMA_30654 subunit from m
   KLMA 30654 subunit [mitochondrion] => KLMA 30654 subunit [cytoplasm]

9915. Importing KLMA_30672 into v
   KLMA 30672 peptide [cytoplasm] => KLMA 30672 peptide [vacuole]

9916. export KLMA_30672 subunit from v
   KLMA 30672 subunit [vacuole] => KLMA 30672 subunit [cytoplasm]

9917. Importing KLMA_30679 into m
   KLMA 30679 peptide [cytoplasm] => KLMA 30679 peptide [mitochondrion]

9918. export KLMA_30679 subunit from m
   KLMA 30679 subunit [mitochondrion] => KLMA 30679 subunit [cytoplasm]

9919. Importing KLMA_30695 into m
   KLMA 30695 peptide [cytoplasm] => KLMA 30695 peptide [mitochondrion]

9920. export KLMA_30695 subunit from m
   KLMA 30695 subunit [mitochondrion] => KLMA 30695 subunit [cytoplasm]

9921. Importing KLMA_30722 into m
   KLMA 30722 peptide [cytoplasm] => KLMA 30722 peptide [mitochondrion]

9922. export KLMA_30722 subunit from m
   KLMA 30722 subunit [mitochondrion] => KLMA 30722 subunit [cytoplasm]

9923. KLMA_30728_Post_translation_PSTA_sec_BIP_NEFS_complex
   14 ATP [cytoplasm] + 14 H2O [cytoplasm] + KLMA 30728 translocate 3 [cytoplasm] => 14 H+ [cytoplasm] + 14 ADP [cytoplasm] + 14 phosphate [cytoplasm] + KLMA_30728 [endoplasmic reticulum]

9924. KLMA_30728_Survaliancecplx formation of misfoled protein_Yos9p_Hrd1p_Hrd3p
   8 Ubiquitin for Transfer [cytoplasm] + KLMA_30728_misf_G5 [endoplasmic reticulum] => 8 Ubiquitin [cytoplasm] + KLMA 30728 misf G6 [cytoplasm]

9925. KLMA 30728 mature LDSV Arf1p Sec3p Sec5p Sec6p Sec8p Sec10p Sec15p Exo70p Exo84p Sec4p Chc1p Clc1p
   H2O [cytoplasm] + GTP [cytoplasm] + KLMA 30728 mature[Golgi] [Golgi] => H+ [cytoplasm] + phosphate [cytoplasm] + GDP [cytoplasm] + KLMA_30728_folding [cell envelope]

9926. r_1321_16_fwd_complex_formation
   KLMA_30728_folding [cell envelope] => r 1321 16 fwd complex [cytoplasm]

9927. r_1321_16_rvs_complex_formation
   KLMA_30728_folding [cell envelope] => r 1321 16 rvs complex [cytoplasm]

9928. r_1323_16_fwd_complex_formation
   KLMA_30728_folding [cell envelope] => r 1323 16 fwd complex [cytoplasm]

9929. r_1323_16_rvs_complex_formation
   KLMA_30728_folding [cell envelope] => r 1323 16 rvs complex [cytoplasm]

9930. r_1324_16_fwd_complex_formation
   KLMA_30728_folding [cell envelope] => r 1324 16 fwd complex [cytoplasm]

9931. r_1324_16_rvs_complex_formation
   KLMA_30728_folding [cell envelope] => r 1324 16 rvs complex [cytoplasm]

9932. r_1331_16_fwd_complex_formation
   KLMA_30728_folding [cell envelope] => r 1331 16 fwd complex [cytoplasm]

9933. r_1331_16_rvs_complex_formation
   KLMA_30728_folding [cell envelope] => r 1331 16 rvs complex [cytoplasm]

9934. r_1334_16_fwd_complex_formation
   KLMA_30728_folding [cell envelope] => r 1334 16 fwd complex [cytoplasm]

9935. r_1334_16_rvs_complex_formation
   KLMA_30728_folding [cell envelope] => r 1334 16 rvs complex [cytoplasm]

9936. r_1335_16_fwd_complex_formation
   KLMA_30728_folding [cell envelope] => r 1335 16 fwd complex [cytoplasm]

9937. r_1335_16_rvs_complex_formation
   KLMA_30728_folding [cell envelope] => r 1335 16 rvs complex [cytoplasm]

9938. r_1336_16_fwd_complex_formation
   KLMA_30728_folding [cell envelope] => r 1336 16 fwd complex [cytoplasm]

9939. r_1336_16_rvs_complex_formation
   KLMA_30728_folding [cell envelope] => r 1336 16 rvs complex [cytoplasm]

9940. r_1337_16_fwd_complex_formation
   KLMA_30728_folding [cell envelope] => r 1337 16 fwd complex [cytoplasm]

9941. r_1337_16_rvs_complex_formation
   KLMA_30728_folding [cell envelope] => r 1337 16 rvs complex [cytoplasm]

9942. r_1338_16_fwd_complex_formation
   KLMA_30728_folding [cell envelope] => r 1338 16 fwd complex [cytoplasm]

9943. r_1338_16_rvs_complex_formation
   KLMA_30728_folding [cell envelope] => r 1338 16 rvs complex [cytoplasm]

9944. r_1339_16_fwd_complex_formation
   KLMA_30728_folding [cell envelope] => r 1339 16 fwd complex [cytoplasm]

9945. r_1339_16_rvs_complex_formation
   KLMA_30728_folding [cell envelope] => r 1339 16 rvs complex [cytoplasm]

9946. r_1343_16_fwd_complex_formation
   KLMA_30728_folding [cell envelope] => r 1343 16 fwd complex [cytoplasm]

9947. r_1343_16_rvs_complex_formation
   KLMA_30728_folding [cell envelope] => r 1343 16 rvs complex [cytoplasm]

9948. r_1344_16_fwd_complex_formation
   KLMA_30728_folding [cell envelope] => r 1344 16 fwd complex [cytoplasm]

9949. r_1344_16_rvs_complex_formation
   KLMA_30728_folding [cell envelope] => r 1344 16 rvs complex [cytoplasm]

9950. r_1350_16_fwd_complex_formation
   KLMA_30728_folding [cell envelope] => r 1350 16 fwd complex [cytoplasm]

9951. r_1350_16_rvs_complex_formation
   KLMA_30728_folding [cell envelope] => r 1350 16 rvs complex [cytoplasm]

9952. r_1355_16_fwd_complex_formation
   KLMA_30728_folding [cell envelope] => r 1355 16 fwd complex [cytoplasm]

9953. r_1355_16_rvs_complex_formation
   KLMA_30728_folding [cell envelope] => r 1355 16 rvs complex [cytoplasm]

9954. r_1380_14_fwd_complex_formation
   KLMA_30728_folding [cell envelope] => r 1380 14 fwd complex [cytoplasm]

9955. r_1380_14_rvs_complex_formation
   KLMA_30728_folding [cell envelope] => r 1380 14 rvs complex [cytoplasm]

9956. r_1381_14_fwd_complex_formation
   KLMA_30728_folding [cell envelope] => r 1381 14 fwd complex [cytoplasm]

9957. r_1381_14_rvs_complex_formation
   KLMA_30728_folding [cell envelope] => r 1381 14 rvs complex [cytoplasm]

9958. r_1382_17_fwd_complex_formation
   KLMA_30728_folding [cell envelope] => r 1382 17 fwd complex [cytoplasm]

9959. r_1382_17_rvs_complex_formation
   KLMA_30728_folding [cell envelope] => r 1382 17 rvs complex [cytoplasm]

9960. r_1390_16_fwd_complex_formation
   KLMA_30728_folding [cell envelope] => r 1390 16 fwd complex [cytoplasm]

9961. r_1390_16_rvs_complex_formation
   KLMA_30728_folding [cell envelope] => r 1390 16 rvs complex [cytoplasm]

9962. r_1398_16_fwd_complex_formation
   KLMA_30728_folding [cell envelope] => r 1398 16 fwd complex [cytoplasm]

9963. r_1398_16_rvs_complex_formation
   KLMA_30728_folding [cell envelope] => r 1398 16 rvs complex [cytoplasm]

9964. r_1562_16_fwd_complex_formation
   KLMA_30728_folding [cell envelope] => r 1562 16 fwd complex [cytoplasm]

9965. r_1562_16_rvs_complex_formation
   KLMA_30728_folding [cell envelope] => r 1562 16 rvs complex [cytoplasm]

9966. r_1568_16_fwd_complex_formation
   KLMA_30728_folding [cell envelope] => r 1568 16 fwd complex [cytoplasm]

9967. r_1568_16_rvs_complex_formation
   KLMA_30728_folding [cell envelope] => r 1568 16 rvs complex [cytoplasm]

9968. r_1569_16_fwd_complex_formation
   KLMA_30728_folding [cell envelope] => r 1569 16 fwd complex [cytoplasm]

9969. r_1569_16_rvs_complex_formation
   KLMA_30728_folding [cell envelope] => r 1569 16 rvs complex [cytoplasm]

9970. r_1585_16_fwd_complex_formation
   KLMA_30728_folding [cell envelope] => r 1585 16 fwd complex [cytoplasm]

9971. r_1585_16_rvs_complex_formation
   KLMA_30728_folding [cell envelope] => r 1585 16 rvs complex [cytoplasm]

9972. r_1586_16_fwd_complex_formation
   KLMA_30728_folding [cell envelope] => r 1586 16 fwd complex [cytoplasm]

9973. r_1586_16_rvs_complex_formation
   KLMA_30728_folding [cell envelope] => r 1586 16 rvs complex [cytoplasm]

9974. r_1588_16_fwd_complex_formation
   KLMA_30728_folding [cell envelope] => r 1588 16 fwd complex [cytoplasm]

9975. r_1588_16_rvs_complex_formation
   KLMA_30728_folding [cell envelope] => r 1588 16 rvs complex [cytoplasm]

9976. KLMA_40003 Signal peptidase
   H2O [cytoplasm] + KLMA 40003 translocate 3 [cytoplasm] => KLMA_40003 [endoplasmic reticulum] + KLMA_40003_sp [endoplasmic reticulum]

9977. KLMA_40003_export sp to cytosol
   KLMA_40003_sp [endoplasmic reticulum] => KLMA 40003 sp [cytoplasm]

9978. KLMA_40003_GPI_G6_OG_M1_M9_Survaliancecplx formation of misfoled protein_Yos9p_Hrd1p_Hrd3p
   8 Ubiquitin for Transfer [cytoplasm] + KLMA_40003_GPI_G6_OG_M1_M9_misf_G5 [endoplasmic reticulum] => 8 Ubiquitin [cytoplasm] + KLMA 40003 GPI G6 OG M1 M9 misf G6 [cytoplasm]

9979. KLMA 40003 GPI G6 OG M1 M9 ERAD sec Dsk2p Rad23p Png1p Uba1p complex
   KLMA 40003 GPI G6 OG M1 M9 misf G6 [cytoplasm] => 22 N-acetyl-alpha-D-glucosamine 1-phosphate [cytoplasm] + 79 D-mannose [endoplasmic reticulum] + KLMA 40003 misfolding [cytoplasm]

9980. KLMA 40003 GPI G6 OG M1 M8 GNG G4 GOG G2 mature HDSVI Arf1p Pep12p Swa2p Chc1p Clc1p Apl4p Apl2p Apm1p Aps1p
   H2O [cytoplasm] + GTP [cytoplasm] + KLMA 40003 GPI G6 OG M1 M8 GNG G4 GOG G2 mature[Golgi] [Golgi] => H+ [cytoplasm] + phosphate [cytoplasm] + GDP [cytoplasm] + KLMA_40003_GPI_G6_OG_M1_M8_GNG_G4_GOG_G2_mature [cell envelope]

9981. KLMA 40003 GPI G6 OG M1 M8 GNG G4 GOG G2 mature HDSVII Vps1p Chc1p Clc1p
   H2O [cytoplasm] + GTP [cytoplasm] + KLMA_40003_GPI_G6_OG_M1_M8_GNG_G4_GOG_G2_mature [cell envelope] => H+ [cytoplasm] + phosphate [cytoplasm] + GDP [cytoplasm] + KLMA 40003 folding [extracellular]

9982. r_0936_1_complex_formation
   KLMA 40003 folding [extracellular] => r 0936 1 complex [cytoplasm]

9983. r_1180_1_complex_formation
   KLMA 40003 folding [extracellular] => r 1180 1 complex [cytoplasm]

9984. KLMA_40006_Post_translation_PSTA_sec_BIP_NEFS_complex
   13 ATP [cytoplasm] + 13 H2O [cytoplasm] + KLMA 40006 translocate 3 [cytoplasm] => 13 H+ [cytoplasm] + 13 ADP [cytoplasm] + 13 phosphate [cytoplasm] + KLMA_40006 [endoplasmic reticulum]

9985. KLMA_40006_Survaliancecplx formation of misfoled protein_Yos9p_Hrd1p_Hrd3p
   8 Ubiquitin for Transfer [cytoplasm] + KLMA_40006_misf_G5 [endoplasmic reticulum] => 8 Ubiquitin [cytoplasm] + KLMA 40006 misf G6 [cytoplasm]

9986. KLMA 40006 mature LDSV Arf1p Sec3p Sec5p Sec6p Sec8p Sec10p Sec15p Exo70p Exo84p Sec4p Chc1p Clc1p
   H2O [cytoplasm] + GTP [cytoplasm] + KLMA 40006 mature[Golgi] [Golgi] => H+ [cytoplasm] + phosphate [cytoplasm] + GDP [cytoplasm] + KLMA_40006_folding [cell envelope]

9987. r_1310_6_fwd_complex_formation
   KLMA_40006_folding [cell envelope] => r 1310 6 fwd complex [cytoplasm]

9988. r_1310_6_rvs_complex_formation
   KLMA_40006_folding [cell envelope] => r 1310 6 rvs complex [cytoplasm]

9989. r_1360_6_fwd_complex_formation
   KLMA_40006_folding [cell envelope] => r 1360 6 fwd complex [cytoplasm]

9990. r_1360_6_rvs_complex_formation
   KLMA_40006_folding [cell envelope] => r 1360 6 rvs complex [cytoplasm]

9991. r_1478_14_fwd_complex_formation
   KLMA_40006_folding [cell envelope] => r 1478 14 fwd complex [cytoplasm]

9992. r_1478_14_rvs_complex_formation
   KLMA_40006_folding [cell envelope] => r 1478 14 rvs complex [cytoplasm]

9993. KLMA_40009 Signal peptidase
   H2O [cytoplasm] + KLMA 40009 translocate 3 [cytoplasm] => KLMA_40009 [endoplasmic reticulum] + KLMA_40009_sp [endoplasmic reticulum]

9994. KLMA_40009_ERNG_NG_OSTC_complex ER N-glycosylation
   2 Glucose(3)Mannose(9)GlucoseNAc(2)-PP-dolichol [endoplasmic reticulum] + KLMA_40009 [endoplasmic reticulum] => 2 dolichyl phosphate[endoplasmic reticulum] + KLMA_40009_G3M9 [endoplasmic reticulum]

9995. KLMA_40009_export sp to cytosol
   KLMA_40009_sp [endoplasmic reticulum] => KLMA 40009 sp [cytoplasm]

9996. KLMA_40009_M9_Survaliancecplx formation of misfoled protein_Yos9p_Hrd1p_Hrd3p
   8 Ubiquitin for Transfer [cytoplasm] + KLMA_40009_M9_misf_G5 [endoplasmic reticulum] => 8 Ubiquitin [cytoplasm] + KLMA 40009 M9 misf G6 [cytoplasm]

9997. KLMA 40009 M9 ERAD sec Dsk2p Rad23p Png1p Uba1p complex
   KLMA 40009 M9 misf G6 [cytoplasm] => 4 N-acetyl-alpha-D-glucosamine 1-phosphate [cytoplasm] + 14 D-mannose [endoplasmic reticulum] + KLMA 40009 misfolding [cytoplasm]

9998. KLMA 40009 M8 GNG G4 mature LDSV Arf1p Sec3p Sec5p Sec6p Sec8p Sec10p Sec15p Exo70p Exo84p Sec4p Chc1p Clc1p
   H2O [cytoplasm] + GTP [cytoplasm] + KLMA 40009 M8 GNG G4 mature[Golgi] [Golgi] => H+ [cytoplasm] + phosphate [cytoplasm] + GDP [cytoplasm] + KLMA_40009_folding [cell envelope]

9999. r_1314_2_fwd_complex_formation
   KLMA_40009_folding [cell envelope] => r 1314 2 fwd complex [cytoplasm]

10000. r_1314_2_rvs_complex_formation
   KLMA_40009_folding [cell envelope] => r 1314 2 rvs complex [cytoplasm]

10001. KLMA_40019 Signal peptidase
   H2O [cytoplasm] + KLMA 40019 translocate 3 [cytoplasm] => KLMA_40019 [endoplasmic reticulum] + KLMA_40019_sp [endoplasmic reticulum]

10002. KLMA_40019_ERNG_NG_OSTC_complex ER N-glycosylation
   6 Glucose(3)Mannose(9)GlucoseNAc(2)-PP-dolichol [endoplasmic reticulum] + KLMA_40019 [endoplasmic reticulum] => 6 dolichyl phosphate[endoplasmic reticulum] + KLMA_40019_G3M9 [endoplasmic reticulum]

10003. KLMA_40019_export sp to cytosol
   KLMA_40019_sp [endoplasmic reticulum] => KLMA 40019 sp [cytoplasm]

10004. KLMA_40019_M9_Survaliancecplx formation of misfoled protein_Yos9p_Hrd1p_Hrd3p
   8 Ubiquitin for Transfer [cytoplasm] + KLMA_40019_M9_misf_G5 [endoplasmic reticulum] => 8 Ubiquitin [cytoplasm] + KLMA 40019 M9 misf G6 [cytoplasm]

10005. KLMA 40019 M9 ERAD sec Dsk2p Rad23p Png1p Uba1p complex
   KLMA 40019 M9 misf G6 [cytoplasm] => 12 N-acetyl-alpha-D-glucosamine 1-phosphate [cytoplasm] + 42 D-mannose [endoplasmic reticulum] + KLMA 40019 misfolding [cytoplasm]

10006. KLMA 40019 M8 GNG G4 mature LDSV Arf1p Sec3p Sec5p Sec6p Sec8p Sec10p Sec15p Exo70p Exo84p Sec4p Chc1p Clc1p
   H2O [cytoplasm] + GTP [cytoplasm] + KLMA 40019 M8 GNG G4 mature[Golgi] [Golgi] => H+ [cytoplasm] + phosphate [cytoplasm] + GDP [cytoplasm] + KLMA_40019_folding [cell envelope]

10007. r_1310_13_fwd_complex_formation
   KLMA_40019_folding [cell envelope] => r 1310 13 fwd complex [cytoplasm]

10008. r_1310_13_rvs_complex_formation
   KLMA_40019_folding [cell envelope] => r 1310 13 rvs complex [cytoplasm]

10009. r_1360_13_fwd_complex_formation
   KLMA_40019_folding [cell envelope] => r 1360 13 fwd complex [cytoplasm]

10010. r_1360_13_rvs_complex_formation
   KLMA_40019_folding [cell envelope] => r 1360 13 rvs complex [cytoplasm]

10011. r_1478_27_fwd_complex_formation
   KLMA_40019_folding [cell envelope] => r 1478 27 fwd complex [cytoplasm]

10012. r_1478_27_rvs_complex_formation
   KLMA_40019_folding [cell envelope] => r 1478 27 rvs complex [cytoplasm]

10013. Importing KLMA_40047 into m
   KLMA 40047 peptide [cytoplasm] => KLMA 40047 peptide [mitochondrion]

10014. export KLMA_40047 subunit from m
   KLMA 40047 subunit [mitochondrion] => KLMA 40047 subunit [cytoplasm]

10015. KLMA_40070 Signal peptidase
   H2O [cytoplasm] + KLMA 40070 translocate 3 [cytoplasm] => KLMA_40070 [endoplasmic reticulum] + KLMA_40070_sp [endoplasmic reticulum]

10016. KLMA_40070_export sp to cytosol
   KLMA_40070_sp [endoplasmic reticulum] => KLMA 40070 sp [cytoplasm]

10017. KLMA_40070_GPI_G6_M9_Survaliancecplx formation of misfoled protein_Yos9p_Hrd1p_Hrd3p
   8 Ubiquitin for Transfer [cytoplasm] + KLMA_40070_GPI_G6_M9_misf_G5 [endoplasmic reticulum] => 8 Ubiquitin [cytoplasm] + KLMA 40070 GPI G6 M9 misf G6 [cytoplasm]

10018. KLMA 40070 GPI G6 M9 ERAD sec Dsk2p Rad23p Png1p Uba1p complex
   KLMA 40070 GPI G6 M9 misf G6 [cytoplasm] => 8 N-acetyl-alpha-D-glucosamine 1-phosphate [cytoplasm] + 28 D-mannose [endoplasmic reticulum] + KLMA 40070 misfolding [cytoplasm]

10019. KLMA 40070 GPI G6 M8 GNG G4 mature CPYI Gga1p Gga2p Arf1p Apl4p Apl2p Apm1p Aps1p Chc1p Clc1p Pep12p Vps45p Vps5p Swa2p
   4 H2O [cytoplasm] + 4 GTP [cytoplasm] + KLMA 40070 GPI G6 M8 GNG G4 mature[Golgi] [Golgi] => 4 H+ [cytoplasm] + 4 phosphate [cytoplasm] + 4 GDP [cytoplasm] + KLMA 40070 GPI G6 M8 GNG G4 mature CPY G1 [vacuole]

10020. KLMA 40070 GPI G6 M8 GNG G4 mature CPYII Vps4p Vps27p Apl6p Aps3p Apm3p Apl5p Vam3p
   ATP [cytoplasm] + H2O [cytoplasm] + KLMA 40070 GPI G6 M8 GNG G4 mature CPY G1 [vacuole] => H+ [cytoplasm] + ADP [cytoplasm] + phosphate [cytoplasm] + KLMA 40070 folding [vacuole]

10021. r_1353_4_complex_formation
   KLMA 40070 folding [vacuole] => r 1353 4 complex [cytoplasm]

10022. Importing KLMA_40083 into p
   KLMA 40083 peptide [cytoplasm] => KLMA 40083 peptide [peroxisome]

10023. export KLMA_40083 subunit from p
   KLMA 40083 subunit [peroxisome] => KLMA 40083 subunit [cytoplasm]

10024. KLMA_40084 Signal peptidase
   H2O [cytoplasm] + KLMA 40084 translocate 3 [cytoplasm] => KLMA_40084 [endoplasmic reticulum] + KLMA_40084_sp [endoplasmic reticulum]

10025. KLMA_40084_ERNG_NG_OSTC_complex ER N-glycosylation
   4 Glucose(3)Mannose(9)GlucoseNAc(2)-PP-dolichol [endoplasmic reticulum] + KLMA_40084 [endoplasmic reticulum] => 4 dolichyl phosphate[endoplasmic reticulum] + KLMA_40084_G3M9 [endoplasmic reticulum]

10026. KLMA_40084_export sp to cytosol
   KLMA_40084_sp [endoplasmic reticulum] => KLMA 40084 sp [cytoplasm]

10027. KLMA_40084_M9_Survaliancecplx formation of misfoled protein_Yos9p_Hrd1p_Hrd3p
   8 Ubiquitin for Transfer [cytoplasm] + KLMA_40084_M9_misf_G5 [endoplasmic reticulum] => 8 Ubiquitin [cytoplasm] + KLMA 40084 M9 misf G6 [cytoplasm]

10028. KLMA 40084 M9 ERAD sec Dsk2p Rad23p Png1p Uba1p complex
   KLMA 40084 M9 misf G6 [cytoplasm] => 8 N-acetyl-alpha-D-glucosamine 1-phosphate [cytoplasm] + 28 D-mannose [endoplasmic reticulum] + KLMA 40084 misfolding [cytoplasm]

10029. KLMA 40084 M8 GNG G4 mature LDSV Arf1p Sec3p Sec5p Sec6p Sec8p Sec10p Sec15p Exo70p Exo84p Sec4p Chc1p Clc1p
   H2O [cytoplasm] + GTP [cytoplasm] + KLMA 40084 M8 GNG G4 mature[Golgi] [Golgi] => H+ [cytoplasm] + phosphate [cytoplasm] + GDP [cytoplasm] + KLMA_40084_folding [cell envelope]

10030. r_1414_8_fwd_complex_formation
   KLMA_40084_folding [cell envelope] => r 1414 8 fwd complex [cytoplasm]

10031. r_1414_8_rvs_complex_formation
   KLMA_40084_folding [cell envelope] => r 1414 8 rvs complex [cytoplasm]

10032. r_1415_20_fwd_complex_formation
   KLMA_40084_folding [cell envelope] => r 1415 20 fwd complex [cytoplasm]

10033. r_1415_20_rvs_complex_formation
   KLMA_40084_folding [cell envelope] => r 1415 20 rvs complex [cytoplasm]

10034. r_1425_22_fwd_complex_formation
   KLMA_40084_folding [cell envelope] => r 1425 22 fwd complex [cytoplasm]

10035. r_1425_22_rvs_complex_formation
   KLMA_40084_folding [cell envelope] => r 1425 22 rvs complex [cytoplasm]

10036. r_1435_20_fwd_complex_formation
   KLMA_40084_folding [cell envelope] => r 1435 20 fwd complex [cytoplasm]

10037. r_1435_20_rvs_complex_formation
   KLMA_40084_folding [cell envelope] => r 1435 20 rvs complex [cytoplasm]

10038. r_1436_20_fwd_complex_formation
   KLMA_40084_folding [cell envelope] => r 1436 20 fwd complex [cytoplasm]

10039. r_1436_20_rvs_complex_formation
   KLMA_40084_folding [cell envelope] => r 1436 20 rvs complex [cytoplasm]

10040. r_1441_20_fwd_complex_formation
   KLMA_40084_folding [cell envelope] => r 1441 20 fwd complex [cytoplasm]

10041. r_1441_20_rvs_complex_formation
   KLMA_40084_folding [cell envelope] => r 1441 20 rvs complex [cytoplasm]

10042. r_1447_9_fwd_complex_formation
   KLMA_40084_folding [cell envelope] => r 1447 9 fwd complex [cytoplasm]

10043. r_1447_9_rvs_complex_formation
   KLMA_40084_folding [cell envelope] => r 1447 9 rvs complex [cytoplasm]

10044. r_1452_24_fwd_complex_formation
   KLMA_40084_folding [cell envelope] => r 1452 24 fwd complex [cytoplasm]

10045. r_1452_24_rvs_complex_formation
   KLMA_40084_folding [cell envelope] => r 1452 24 rvs complex [cytoplasm]

10046. r_1453_22_fwd_complex_formation
   KLMA_40084_folding [cell envelope] => r 1453 22 fwd complex [cytoplasm]

10047. r_1453_22_rvs_complex_formation
   KLMA_40084_folding [cell envelope] => r 1453 22 rvs complex [cytoplasm]

10048. r_1455_20_fwd_complex_formation
   KLMA_40084_folding [cell envelope] => r 1455 20 fwd complex [cytoplasm]

10049. r_1455_20_rvs_complex_formation
   KLMA_40084_folding [cell envelope] => r 1455 20 rvs complex [cytoplasm]

10050. r_1457_18_fwd_complex_formation
   KLMA_40084_folding [cell envelope] => r 1457 18 fwd complex [cytoplasm]

10051. r_1457_18_rvs_complex_formation
   KLMA_40084_folding [cell envelope] => r 1457 18 rvs complex [cytoplasm]

10052. r_1458_23_fwd_complex_formation
   KLMA_40084_folding [cell envelope] => r 1458 23 fwd complex [cytoplasm]

10053. r_1458_23_rvs_complex_formation
   KLMA_40084_folding [cell envelope] => r 1458 23 rvs complex [cytoplasm]

10054. r_1459_23_fwd_complex_formation
   KLMA_40084_folding [cell envelope] => r 1459 23 fwd complex [cytoplasm]

10055. r_1459_23_rvs_complex_formation
   KLMA_40084_folding [cell envelope] => r 1459 23 rvs complex [cytoplasm]

10056. r_1460_28_fwd_complex_formation
   KLMA_40084_folding [cell envelope] => r 1460 28 fwd complex [cytoplasm]

10057. r_1460_28_rvs_complex_formation
   KLMA_40084_folding [cell envelope] => r 1460 28 rvs complex [cytoplasm]

10058. r_1464_29_fwd_complex_formation
   KLMA_40084_folding [cell envelope] => r 1464 29 fwd complex [cytoplasm]

10059. r_1464_29_rvs_complex_formation
   KLMA_40084_folding [cell envelope] => r 1464 29 rvs complex [cytoplasm]

10060. r_1465_22_fwd_complex_formation
   KLMA_40084_folding [cell envelope] => r 1465 22 fwd complex [cytoplasm]

10061. r_1465_22_rvs_complex_formation
   KLMA_40084_folding [cell envelope] => r 1465 22 rvs complex [cytoplasm]

10062. r_1467_21_fwd_complex_formation
   KLMA_40084_folding [cell envelope] => r 1467 21 fwd complex [cytoplasm]

10063. r_1467_21_rvs_complex_formation
   KLMA_40084_folding [cell envelope] => r 1467 21 rvs complex [cytoplasm]

10064. r_1468_22_fwd_complex_formation
   KLMA_40084_folding [cell envelope] => r 1468 22 fwd complex [cytoplasm]

10065. r_1468_22_rvs_complex_formation
   KLMA_40084_folding [cell envelope] => r 1468 22 rvs complex [cytoplasm]

10066. r_1469_22_fwd_complex_formation
   KLMA_40084_folding [cell envelope] => r 1469 22 fwd complex [cytoplasm]

10067. r_1469_22_rvs_complex_formation
   KLMA_40084_folding [cell envelope] => r 1469 22 rvs complex [cytoplasm]

10068. r_1471_23_fwd_complex_formation
   KLMA_40084_folding [cell envelope] => r 1471 23 fwd complex [cytoplasm]

10069. r_1471_23_rvs_complex_formation
   KLMA_40084_folding [cell envelope] => r 1471 23 rvs complex [cytoplasm]

10070. r_1472_23_fwd_complex_formation
   KLMA_40084_folding [cell envelope] => r 1472 23 fwd complex [cytoplasm]

10071. r_1472_23_rvs_complex_formation
   KLMA_40084_folding [cell envelope] => r 1472 23 rvs complex [cytoplasm]

10072. r_1473_23_fwd_complex_formation
   KLMA_40084_folding [cell envelope] => r 1473 23 fwd complex [cytoplasm]

10073. r_1473_23_rvs_complex_formation
   KLMA_40084_folding [cell envelope] => r 1473 23 rvs complex [cytoplasm]

10074. r_1474_23_fwd_complex_formation
   KLMA_40084_folding [cell envelope] => r 1474 23 fwd complex [cytoplasm]

10075. r_1474_23_rvs_complex_formation
   KLMA_40084_folding [cell envelope] => r 1474 23 rvs complex [cytoplasm]

10076. r_1475_22_fwd_complex_formation
   KLMA_40084_folding [cell envelope] => r 1475 22 fwd complex [cytoplasm]

10077. r_1475_22_rvs_complex_formation
   KLMA_40084_folding [cell envelope] => r 1475 22 rvs complex [cytoplasm]

10078. r_1476_1_fwd_complex_formation
   KLMA_40084_folding [cell envelope] => r 1476 1 fwd complex [cytoplasm]

10079. r_1476_1_rvs_complex_formation
   KLMA_40084_folding [cell envelope] => r 1476 1 rvs complex [cytoplasm]

10080. KLMA_40087 Signal peptidase
   H2O [cytoplasm] + KLMA 40087 translocate 3 [cytoplasm] => KLMA_40087 [endoplasmic reticulum] + KLMA_40087_sp [endoplasmic reticulum]

10081. KLMA_40087_OG_EROG_Pmt2p_Pmt5p_Pmt1p_Pmt6p_Pmt4p_Pmt3p_complex ER O-glycosylation
   dolichyl D-mannosyl phosphate [endoplasmic reticulum] + KLMA_40087 [endoplasmic reticulum] => dolichyl phosphate[endoplasmic reticulum] + KLMA_40087_OG_M1 [endoplasmic reticulum]

10082. KLMA_40087_OG_M1_ERNG_NG_OSTC_complex ER N-glycosylation
   Glucose(3)Mannose(9)GlucoseNAc(2)-PP-dolichol [endoplasmic reticulum] + KLMA_40087_OG_M1 [endoplasmic reticulum] => dolichyl phosphate[endoplasmic reticulum] + KLMA_40087_OG_M1_G3M9 [endoplasmic reticulum]

10083. KLMA_40087_export sp to cytosol
   KLMA_40087_sp [endoplasmic reticulum] => KLMA 40087 sp [cytoplasm]

10084. KLMA_40087_OG_M1_M9_Survaliancecplx formation of misfoled protein_Yos9p_Hrd1p_Hrd3p
   8 Ubiquitin for Transfer [cytoplasm] + KLMA_40087_OG_M1_M9_misf_G5 [endoplasmic reticulum] => 8 Ubiquitin [cytoplasm] + KLMA 40087 OG M1 M9 misf G6 [cytoplasm]

10085. KLMA 40087 OG M1 M9 ERAD sec Dsk2p Rad23p Png1p Uba1p complex
   KLMA 40087 OG M1 M9 misf G6 [cytoplasm] => 2 N-acetyl-alpha-D-glucosamine 1-phosphate [cytoplasm] + 8 D-mannose [endoplasmic reticulum] + KLMA 40087 misfolding [cytoplasm]

10086. KLMA 40087 OG M1 M8 GNG G4 GOG G2 mature LDSV Arf1p Sec3p Sec5p Sec6p Sec8p Sec10p Sec15p Exo70p Exo84p Sec4p Chc1p Clc1p
   H2O [cytoplasm] + GTP [cytoplasm] + KLMA 40087 OG M1 M8 GNG G4 GOG G2 mature[Golgi] [Golgi] => H+ [cytoplasm] + phosphate [cytoplasm] + GDP [cytoplasm] + KLMA_40087_folding [cell envelope]

10087. r_1414_4_fwd_complex_formation
   KLMA_40087_folding [cell envelope] => r 1414 4 fwd complex [cytoplasm]

10088. r_1414_4_rvs_complex_formation
   KLMA_40087_folding [cell envelope] => r 1414 4 rvs complex [cytoplasm]

10089. r_1415_5_fwd_complex_formation
   KLMA_40087_folding [cell envelope] => r 1415 5 fwd complex [cytoplasm]

10090. r_1415_5_rvs_complex_formation
   KLMA_40087_folding [cell envelope] => r 1415 5 rvs complex [cytoplasm]

10091. r_1435_5_fwd_complex_formation
   KLMA_40087_folding [cell envelope] => r 1435 5 fwd complex [cytoplasm]

10092. r_1435_5_rvs_complex_formation
   KLMA_40087_folding [cell envelope] => r 1435 5 rvs complex [cytoplasm]

10093. r_1436_5_fwd_complex_formation
   KLMA_40087_folding [cell envelope] => r 1436 5 fwd complex [cytoplasm]

10094. r_1436_5_rvs_complex_formation
   KLMA_40087_folding [cell envelope] => r 1436 5 rvs complex [cytoplasm]

10095. r_1441_5_fwd_complex_formation
   KLMA_40087_folding [cell envelope] => r 1441 5 fwd complex [cytoplasm]

10096. r_1441_5_rvs_complex_formation
   KLMA_40087_folding [cell envelope] => r 1441 5 rvs complex [cytoplasm]

10097. r_1447_4_fwd_complex_formation
   KLMA_40087_folding [cell envelope] => r 1447 4 fwd complex [cytoplasm]

10098. r_1447_4_rvs_complex_formation
   KLMA_40087_folding [cell envelope] => r 1447 4 rvs complex [cytoplasm]

10099. r_1459_5_fwd_complex_formation
   KLMA_40087_folding [cell envelope] => r 1459 5 fwd complex [cytoplasm]

10100. r_1459_5_rvs_complex_formation
   KLMA_40087_folding [cell envelope] => r 1459 5 rvs complex [cytoplasm]

10101. r_1460_6_fwd_complex_formation
   KLMA_40087_folding [cell envelope] => r 1460 6 fwd complex [cytoplasm]

10102. r_1460_6_rvs_complex_formation
   KLMA_40087_folding [cell envelope] => r 1460 6 rvs complex [cytoplasm]

10103. r_1471_5_fwd_complex_formation
   KLMA_40087_folding [cell envelope] => r 1471 5 fwd complex [cytoplasm]

10104. r_1471_5_rvs_complex_formation
   KLMA_40087_folding [cell envelope] => r 1471 5 rvs complex [cytoplasm]

10105. r_1472_5_fwd_complex_formation
   KLMA_40087_folding [cell envelope] => r 1472 5 fwd complex [cytoplasm]

10106. r_1472_5_rvs_complex_formation
   KLMA_40087_folding [cell envelope] => r 1472 5 rvs complex [cytoplasm]

10107. r_1479_5_fwd_complex_formation
   KLMA_40087_folding [cell envelope] => r 1479 5 fwd complex [cytoplasm]

10108. r_1479_5_rvs_complex_formation
   KLMA_40087_folding [cell envelope] => r 1479 5 rvs complex [cytoplasm]

10109. r_1489_5_complex_formation
   KLMA_40087_folding [cell envelope] => r 1489 5 complex [cytoplasm]

10110. r_1490_6_fwd_complex_formation
   KLMA_40087_folding [cell envelope] => r 1490 6 fwd complex [cytoplasm]

10111. r_1490_6_rvs_complex_formation
   KLMA_40087_folding [cell envelope] => r 1490 6 rvs complex [cytoplasm]

10112. r_1492_4_fwd_complex_formation
   KLMA_40087_folding [cell envelope] => r 1492 4 fwd complex [cytoplasm]

10113. r_1492_4_rvs_complex_formation
   KLMA_40087_folding [cell envelope] => r 1492 4 rvs complex [cytoplasm]

10114. r_1493_5_fwd_complex_formation
   KLMA_40087_folding [cell envelope] => r 1493 5 fwd complex [cytoplasm]

10115. r_1493_5_rvs_complex_formation
   KLMA_40087_folding [cell envelope] => r 1493 5 rvs complex [cytoplasm]

10116. r_1494_5_fwd_complex_formation
   KLMA_40087_folding [cell envelope] => r 1494 5 fwd complex [cytoplasm]

10117. r_1494_5_rvs_complex_formation
   KLMA_40087_folding [cell envelope] => r 1494 5 rvs complex [cytoplasm]

10118. r_1584_4_fwd_complex_formation
   KLMA_40087_folding [cell envelope] => r 1584 4 fwd complex [cytoplasm]

10119. r_1584_4_rvs_complex_formation
   KLMA_40087_folding [cell envelope] => r 1584 4 rvs complex [cytoplasm]

10120. r_1643_4_fwd_complex_formation
   KLMA_40087_folding [cell envelope] => r 1643 4 fwd complex [cytoplasm]

10121. r_1643_4_rvs_complex_formation
   KLMA_40087_folding [cell envelope] => r 1643 4 rvs complex [cytoplasm]

10122. r_1644_4_fwd_complex_formation
   KLMA_40087_folding [cell envelope] => r 1644 4 fwd complex [cytoplasm]

10123. r_1644_4_rvs_complex_formation
   KLMA_40087_folding [cell envelope] => r 1644 4 rvs complex [cytoplasm]

10124. r_1658_4_fwd_complex_formation
   KLMA_40087_folding [cell envelope] => r 1658 4 fwd complex [cytoplasm]

10125. r_1658_4_rvs_complex_formation
   KLMA_40087_folding [cell envelope] => r 1658 4 rvs complex [cytoplasm]

10126. r_1661_4_fwd_complex_formation
   KLMA_40087_folding [cell envelope] => r 1661 4 fwd complex [cytoplasm]

10127. r_1661_4_rvs_complex_formation
   KLMA_40087_folding [cell envelope] => r 1661 4 rvs complex [cytoplasm]

10128. r_1666_4_fwd_complex_formation
   KLMA_40087_folding [cell envelope] => r 1666 4 fwd complex [cytoplasm]

10129. r_1666_4_rvs_complex_formation
   KLMA_40087_folding [cell envelope] => r 1666 4 rvs complex [cytoplasm]

10130. KLMA_40096_Post_translation_PSTA_sec_BIP_NEFS_complex
   14 ATP [cytoplasm] + 14 H2O [cytoplasm] + KLMA 40096 translocate 3 [cytoplasm] => 14 H+ [cytoplasm] + 14 ADP [cytoplasm] + 14 phosphate [cytoplasm] + KLMA_40096 [endoplasmic reticulum]

10131. KLMA_40096_Survaliancecplx formation of misfoled protein_Yos9p_Hrd1p_Hrd3p
   8 Ubiquitin for Transfer [cytoplasm] + KLMA_40096_misf_G5 [endoplasmic reticulum] => 8 Ubiquitin [cytoplasm] + KLMA 40096 misf G6 [cytoplasm]

10132. KLMA 40096 mature LDSV Arf1p Sec3p Sec5p Sec6p Sec8p Sec10p Sec15p Exo70p Exo84p Sec4p Chc1p Clc1p
   H2O [cytoplasm] + GTP [cytoplasm] + KLMA 40096 mature[Golgi] [Golgi] => H+ [cytoplasm] + phosphate [cytoplasm] + GDP [cytoplasm] + KLMA_40096_folding [cell envelope]

10133. r_1415_17_fwd_complex_formation
   KLMA_40096_folding [cell envelope] => r 1415 17 fwd complex [cytoplasm]

10134. r_1415_17_rvs_complex_formation
   KLMA_40096_folding [cell envelope] => r 1415 17 rvs complex [cytoplasm]

10135. r_1425_19_fwd_complex_formation
   KLMA_40096_folding [cell envelope] => r 1425 19 fwd complex [cytoplasm]

10136. r_1425_19_rvs_complex_formation
   KLMA_40096_folding [cell envelope] => r 1425 19 rvs complex [cytoplasm]

10137. r_1435_17_fwd_complex_formation
   KLMA_40096_folding [cell envelope] => r 1435 17 fwd complex [cytoplasm]

10138. r_1435_17_rvs_complex_formation
   KLMA_40096_folding [cell envelope] => r 1435 17 rvs complex [cytoplasm]

10139. r_1436_17_fwd_complex_formation
   KLMA_40096_folding [cell envelope] => r 1436 17 fwd complex [cytoplasm]

10140. r_1436_17_rvs_complex_formation
   KLMA_40096_folding [cell envelope] => r 1436 17 rvs complex [cytoplasm]

10141. r_1441_17_fwd_complex_formation
   KLMA_40096_folding [cell envelope] => r 1441 17 fwd complex [cytoplasm]

10142. r_1441_17_rvs_complex_formation
   KLMA_40096_folding [cell envelope] => r 1441 17 rvs complex [cytoplasm]

10143. r_1452_21_fwd_complex_formation
   KLMA_40096_folding [cell envelope] => r 1452 21 fwd complex [cytoplasm]

10144. r_1452_21_rvs_complex_formation
   KLMA_40096_folding [cell envelope] => r 1452 21 rvs complex [cytoplasm]

10145. r_1453_19_fwd_complex_formation
   KLMA_40096_folding [cell envelope] => r 1453 19 fwd complex [cytoplasm]

10146. r_1453_19_rvs_complex_formation
   KLMA_40096_folding [cell envelope] => r 1453 19 rvs complex [cytoplasm]

10147. r_1455_17_fwd_complex_formation
   KLMA_40096_folding [cell envelope] => r 1455 17 fwd complex [cytoplasm]

10148. r_1455_17_rvs_complex_formation
   KLMA_40096_folding [cell envelope] => r 1455 17 rvs complex [cytoplasm]

10149. r_1457_15_fwd_complex_formation
   KLMA_40096_folding [cell envelope] => r 1457 15 fwd complex [cytoplasm]

10150. r_1457_15_rvs_complex_formation
   KLMA_40096_folding [cell envelope] => r 1457 15 rvs complex [cytoplasm]

10151. r_1458_20_fwd_complex_formation
   KLMA_40096_folding [cell envelope] => r 1458 20 fwd complex [cytoplasm]

10152. r_1458_20_rvs_complex_formation
   KLMA_40096_folding [cell envelope] => r 1458 20 rvs complex [cytoplasm]

10153. r_1459_20_fwd_complex_formation
   KLMA_40096_folding [cell envelope] => r 1459 20 fwd complex [cytoplasm]

10154. r_1459_20_rvs_complex_formation
   KLMA_40096_folding [cell envelope] => r 1459 20 rvs complex [cytoplasm]

10155. r_1460_25_fwd_complex_formation
   KLMA_40096_folding [cell envelope] => r 1460 25 fwd complex [cytoplasm]

10156. r_1460_25_rvs_complex_formation
   KLMA_40096_folding [cell envelope] => r 1460 25 rvs complex [cytoplasm]

10157. r_1464_26_fwd_complex_formation
   KLMA_40096_folding [cell envelope] => r 1464 26 fwd complex [cytoplasm]

10158. r_1464_26_rvs_complex_formation
   KLMA_40096_folding [cell envelope] => r 1464 26 rvs complex [cytoplasm]

10159. r_1465_19_fwd_complex_formation
   KLMA_40096_folding [cell envelope] => r 1465 19 fwd complex [cytoplasm]

10160. r_1465_19_rvs_complex_formation
   KLMA_40096_folding [cell envelope] => r 1465 19 rvs complex [cytoplasm]

10161. r_1467_18_fwd_complex_formation
   KLMA_40096_folding [cell envelope] => r 1467 18 fwd complex [cytoplasm]

10162. r_1467_18_rvs_complex_formation
   KLMA_40096_folding [cell envelope] => r 1467 18 rvs complex [cytoplasm]

10163. r_1468_19_fwd_complex_formation
   KLMA_40096_folding [cell envelope] => r 1468 19 fwd complex [cytoplasm]

10164. r_1468_19_rvs_complex_formation
   KLMA_40096_folding [cell envelope] => r 1468 19 rvs complex [cytoplasm]

10165. r_1469_19_fwd_complex_formation
   KLMA_40096_folding [cell envelope] => r 1469 19 fwd complex [cytoplasm]

10166. r_1469_19_rvs_complex_formation
   KLMA_40096_folding [cell envelope] => r 1469 19 rvs complex [cytoplasm]

10167. r_1471_20_fwd_complex_formation
   KLMA_40096_folding [cell envelope] => r 1471 20 fwd complex [cytoplasm]

10168. r_1471_20_rvs_complex_formation
   KLMA_40096_folding [cell envelope] => r 1471 20 rvs complex [cytoplasm]

10169. r_1472_20_fwd_complex_formation
   KLMA_40096_folding [cell envelope] => r 1472 20 fwd complex [cytoplasm]

10170. r_1472_20_rvs_complex_formation
   KLMA_40096_folding [cell envelope] => r 1472 20 rvs complex [cytoplasm]

10171. r_1473_20_fwd_complex_formation
   KLMA_40096_folding [cell envelope] => r 1473 20 fwd complex [cytoplasm]

10172. r_1473_20_rvs_complex_formation
   KLMA_40096_folding [cell envelope] => r 1473 20 rvs complex [cytoplasm]

10173. r_1474_20_fwd_complex_formation
   KLMA_40096_folding [cell envelope] => r 1474 20 fwd complex [cytoplasm]

10174. r_1474_20_rvs_complex_formation
   KLMA_40096_folding [cell envelope] => r 1474 20 rvs complex [cytoplasm]

10175. r_1475_19_fwd_complex_formation
   KLMA_40096_folding [cell envelope] => r 1475 19 fwd complex [cytoplasm]

10176. r_1475_19_rvs_complex_formation
   KLMA_40096_folding [cell envelope] => r 1475 19 rvs complex [cytoplasm]

10177. r_1478_23_fwd_complex_formation
   KLMA_40096_folding [cell envelope] => r 1478 23 fwd complex [cytoplasm]

10178. r_1478_23_rvs_complex_formation
   KLMA_40096_folding [cell envelope] => r 1478 23 rvs complex [cytoplasm]

10179. r_1479_17_fwd_complex_formation
   KLMA_40096_folding [cell envelope] => r 1479 17 fwd complex [cytoplasm]

10180. r_1479_17_rvs_complex_formation
   KLMA_40096_folding [cell envelope] => r 1479 17 rvs complex [cytoplasm]

10181. r_1487_2_fwd_complex_formation
   KLMA_40096_folding [cell envelope] => r 1487 2 fwd complex [cytoplasm]

10182. r_1487_2_rvs_complex_formation
   KLMA_40096_folding [cell envelope] => r 1487 2 rvs complex [cytoplasm]

10183. KLMA_40103_Post_translation_PSTA_sec_BIP_NEFS_complex
   22 ATP [cytoplasm] + 22 H2O [cytoplasm] + KLMA 40103 translocate 3 [cytoplasm] => 22 H+ [cytoplasm] + 22 ADP [cytoplasm] + 22 phosphate [cytoplasm] + KLMA_40103 [endoplasmic reticulum]

10184. KLMA_40103_ERADM_sec_Sbh1p_Sss1p_Ssh1p_Cdc48p_Ubx2p_Ufd1p_Npl4p_complex
   8 Ubiquitin for Transfer [cytoplasm] + KLMA_40103_misf_G5 [endoplasmic reticulum] => 8 Ubiquitin [cytoplasm] + KLMA 40103 misf G6 [cytoplasm]

10185. KLMA 40103 mature GLER COPI formation Arf1p Gea1p Gea2p Rer1p Erd2p Cop1p Sec26p Sec27p Sec21p Ret2p Sec28p Ret3p
   2 H2O [cytoplasm] + 2 GTP [cytoplasm] + KLMA 40103 mature[Golgi] [Golgi] => 2 H+ [cytoplasm] + 2 phosphate [cytoplasm] + 2 GDP [cytoplasm] + KLMA 40103 mature COPI G1 [cytoplasm]

10186. KLMA 40103 mature GLER COPI uncoating and fission Rer1p Ret2p Cop1p Sec27p Sec21p Bet1p
   KLMA 40103 mature COPI G1 [cytoplasm] => KLMA_40103_mature [endoplasmic reticulum]

10187. KLMA_40103_mature_GLER3_final demand
   KLMA_40103_mature [endoplasmic reticulum] => KLMA_40103_folding [endoplasmic reticulum membrane]

10188. r_0375_1_complex_formation
   KLMA_40103_folding [endoplasmic reticulum membrane] => r 0375 1 complex [cytoplasm]

10189. Importing KLMA_40110 into m
   KLMA 40110 peptide [cytoplasm] => KLMA 40110 peptide [mitochondrion]

10190. export KLMA_40110 subunit from m
   KLMA 40110 subunit [mitochondrion] => KLMA 40110 subunit [cytoplasm]

10191. KLMA_40111_Post_translation_PSTA_sec_BIP_NEFS_complex
   10 ATP [cytoplasm] + 10 H2O [cytoplasm] + KLMA 40111 translocate 3 [cytoplasm] => 10 H+ [cytoplasm] + 10 ADP [cytoplasm] + 10 phosphate [cytoplasm] + KLMA_40111 [endoplasmic reticulum]

10192. KLMA_40111_Survaliancecplx formation of misfoled protein_Yos9p_Hrd1p_Hrd3p
   8 Ubiquitin for Transfer [cytoplasm] + KLMA_40111_misf_G5 [endoplasmic reticulum] => 8 Ubiquitin [cytoplasm] + KLMA 40111 misf G6 [cytoplasm]

Subsystem: Transport